Generic genome-scale metabolic model of Homo sapiens (QuantitativeBiology/ai-hackathon-humangem): Beta oxidation of di-unsaturated fatty acids (n-6) (peroxisomal)
Organism: Homo sapiens
18 reactions and 10 genes.

1. long-chain-acyl-CoA dehydrogenase (linoleoyl-CoA) (MAR02804), EC 1.3.8.8, 1.3.3.6
   FAD + linoleoyl-CoA <-> FADH2 + trans,cis,cis-2,9,12-octadecatrienoyl-CoA  (peroxisome)
   Genes: ACOX3 or ACOX1
   Evidence: PMID 10407780, 11356167, 8973539

2. enoyl-CoA hydratase (trans,cis,cis-2,9,12-octadecatrienoyl-CoA) (MAR03302), EC 4.2.1.17
   H2O + trans,cis,cis-2,9,12-octadecatrienoyl-CoA -> (3S)-3-hydroxylinoleoyl-CoA  (peroxisome)
   Genes: HADHA and EHHADH and ECI1 and ECI2
   Evidence: PMID 9920399, 10407780, 7923814, 9568246

3. 3-hydroxyacyl-CoA dehydrogenase ((3S)-3-hydroxylinoleoyl-CoA) (MAR03304), EC 1.1.1.35, 1.1.1.211
   (3S)-3-hydroxylinoleoyl-CoA + NAD+ -> 3-oxolinoleoyl-CoA + H+ + NADH  (peroxisome)
   Genes: ACAA1 and EHHADH and HSD17B4
   Evidence: PMID 7846063

4. acetyl-CoA C-acyltransferase (3-oxolinoleoyl-CoA) (MAR03305), EC 2.3.1.16
   3-oxolinoleoyl-CoA + CoA -> acetyl-CoA + cis,cis-palmito-7,10-dienoyl-CoA  (peroxisome)
   Genes: ACAA1 and MYO5B
   Evidence: PMID 10407780, 9920399, 7923814, 9568246

5. long-chain-acyl-CoA dehydrogenase (cis,cis-palmito-7,10-dienoyl-CoA) (MAR02808), EC 1.3.8.8, 1.3.3.6
   cis,cis-palmito-7,10-dienoyl-CoA + FAD <-> FADH2 + trans,cis,cis-2,7,10-hexadecatrienoyl-CoA  (peroxisome)
   Genes: ACOX3 or ACOX1
   Evidence: PMID 10407780, 11356167, 8973539

6. enoyl-CoA hydratase (trans,cis,cis-2,7,10-hexadecatrienoyl-CoA) (MAR03307), EC 4.2.1.17
   H2O + trans,cis,cis-2,7,10-hexadecatrienoyl-CoA -> (3S)-3-hydroxy-cis,cis-palmito-7,10-dienoyl-CoA  (peroxisome)
   Genes: HADHA and EHHADH and ECI1 and ECI2
   Evidence: PMID 9920399, 9568246, 7923814, 10407780, 7775433, 10407780

7. 3-hydroxyacyl-CoA dehydrogenase (MAR03309), EC 1.1.1.35, 1.1.1.211
   (3S)-3-hydroxy-cis,cis-palmito-7,10-dienoyl-CoA + NAD+ -> 3-oxo-cis,cis-7,10-hexadecadienoyl-CoA + H+ + NADH  (peroxisome)
   Genes: ACAA1 and EHHADH and HSD17B4
   Evidence: PMID 10407780, 7775433

8. acetyl-CoA C-acyltransferase (3-oxo-cis,cis-7,10-hexadecadienoyl-CoA) (MAR03310), EC 2.3.1.16
   3-oxo-cis,cis-7,10-hexadecadienoyl-CoA + CoA -> acetyl-CoA + (5Z,8Z)-tetradecadienoyl-CoA  (peroxisome)
   Genes: ACAA1 and MYO5B
   Evidence: PMID 10407780, 9568246, 7923814, 9920399, 7775433, 10407780

9. long-chain-acyl-CoA dehydrogenase (cis,cis-myristo-5,8-dienoyl-CoA) (MAR02810), EC 1.3.8.8, 1.3.3.6
   (5Z,8Z)-tetradecadienoyl-CoA + FAD <-> FADH2 + trans-2-cis,cis-5,8-tetradecatrienoyl-CoA  (peroxisome)
   Genes: ACOX3 or ACOX1
   Evidence: PMID 10407780, 11356167, 8973539

10. enoyl-CoA hydratase (trans-2-cis,cis-5,8-tetradecatrienoyl-CoA) (MAR03312), EC 4.2.1.17
   H2O + trans-2-cis,cis-5,8-tetradecatrienoyl-CoA -> 3(S)-hydroxy-(5Z,8Z)-tetradecadienoyl-CoA  (peroxisome)
   Genes: HADHA and EHHADH and ECI1 and ECI2
   Evidence: PMID 9920399, 10407780, 7923814, 9568246

11. 3-hydroxyacyl-CoA dehydrogenase (3(S)-hydroxy-(5Z,8Z)-tetradecadienoyl-CoA) (MAR03314), EC 1.1.1.35, 1.1.1.211
   3(S)-hydroxy-(5Z,8Z)-tetradecadienoyl-CoA + NAD+ -> 3-oxo-cis,cis-5,8-tetradecadienoyl-CoA + H+ + NADH  (peroxisome)
   Genes: ACAA1 and EHHADH and HSD17B4
   Evidence: PMID 11451959

12. acetyl-CoA C-acyltransferase (3-oxo-cis,cis-5,8-tetradecadienoyl-CoA) (MAR03315), EC 2.3.1.16
   3-oxo-cis,cis-5,8-tetradecadienoyl-CoA + CoA -> acetyl-CoA + cis,cis-3,6-dodecadienoyl-CoA  (peroxisome)
   Genes: ACAA1 or SCP2
   Evidence: PMID 10407780, 9920399, 7923814, 9568246

13. cis,cis-3,6-Dodecadienoyl-CoA delta3-cis-delta2-trans-isomerase (MAR03316), EC 5.3.3.8
   cis,cis-3,6-dodecadienoyl-CoA -> trans,cis-lauro-2,6-dienoyl-CoA  (peroxisome)
   Genes: HADHA and EHHADH and ECI1 and ECI2
   Evidence: PMID 10407780

14. enoyl-CoA hydratase (trans,cis-lauro-2,6-dienoyl-CoA) (MAR03317), EC 4.2.1.17
   H2O + trans,cis-lauro-2,6-dienoyl-CoA -> (3S)-3-hydroxydodec-cis-6-enoyl-CoA  (peroxisome)
   Genes: HADHA and EHHADH and ECI1 and ECI2
   Evidence: PMID 9920399, 10407780, 7923814, 9568246

15. 3-hydroxyacyl-CoA dehydrogenase ((3S)-3-hydroxydodec-cis-6-enoyl-CoA) (MAR03319), EC 1.1.1.35, 1.1.1.211
   (3S)-3-hydroxydodec-cis-6-enoyl-CoA + NAD+ -> 3-oxolaur-6-cis-enoyl-CoA + H+ + NADH  (peroxisome)
   Genes: ACAA1 and EHHADH and HSD17B4

16. acetyl-CoA C-acyltransferase (3-oxolaur-6-cis-enoyl-CoA) (MAR03320), EC 2.3.1.16
   3-oxolaur-6-cis-enoyl-CoA + CoA -> 4-cis-decenoyl-CoA + acetyl-CoA  (peroxisome)
   Genes: ACAA1 and MYO5B
   Evidence: PMID 7923814, 9920399, 10407780, 9568246

17. acyl-CoA oxidase (4-cis-decenoyl-CoA) (MAR03321), EC 1.3.3.6
   4-cis-decenoyl-CoA -> 2 H+ + 2-trans-4-cis-decadienoyl-CoA  (peroxisome)
   Genes: ACOX3 or ACOX1
   Evidence: PMID 8973539, 10407780, 11356167

18. Delta(3)-Delta(2)-enoyl-CoA isomerase ((2E)-decenoyl-CoA) (MAR03323), EC 5.3.3.8
   (2E)-decenoyl-CoA <-> trans-3-decenoyl-CoA  (peroxisome)
   Genes: HADHA and EHHADH and ECI1 and ECI2